Phenylalanine metabolism in Vibrio fluvialis 560
Subsystem of AGORA2 Vibrio fluvialis 560, a genome-scale metabolic model of Vibrio fluvialis 560, version 2.01. It holds 15 reactions and 24 genes.

1. 3-deoxy-D-arabino-heptulosonate 7-phosphate synthetase, EC 4.1.2.15
   D-Erythrose 4-phosphate + H2O + Phosphoenolpyruvate → 2-Dehydro-3-deoxy-D-arabino-heptonate 7-phosphate + phosphate  (cytosol)
   Genes: g.244760.CDS.1260 or g.244760.CDS.3880 or g.244760.CDS.1125 or g.244760.CDS.395

2. 3-dehydroquinate synthase, EC 4.2.3.4
   2-Dehydro-3-deoxy-D-arabino-heptonate 7-phosphate → 3-Dehydroquinate + phosphate  (cytosol)
   Genes: g.244760.CDS.3236

3. 3-dehydroquinate dehydratase, irreversible, EC 4.2.1.10
   3-Dehydroquinate → 3-Dehydroshikimate + H2O  (cytosol)
   Genes: g.244760.CDS.3565

4. shikimate dehydrogenase, EC 1.1.1.25
   3-Dehydroshikimate + H+ + NADPH ⇌ NADP+ + Shikimate  (cytosol)
   Genes: ((g.244760.CDS.1327)) or ((g.244760.CDS.933))

5. shikimate kinase, EC 2.7.1.71
   ATP + Shikimate → ADP + H+ + Shikimate 5-phosphate  (cytosol)
   Genes: g.244760.CDS.2942

6. 3-phosphoshikimate 1-carboxyvinyltransferase, EC 2.5.1.19
   Phosphoenolpyruvate + Shikimate 5-phosphate ⇌ 5-O-(1-Carboxyvinyl)-3-phosphoshikimate + phosphate  (cytosol)
   Genes: g.244760.CDS.563

7. chorismate synthase, EC 4.2.3.5
   5-O-(1-Carboxyvinyl)-3-phosphoshikimate → chorismate + phosphate  (cytosol)
   Genes: g.244760.CDS.1030

8. L-arogenate:2-oxoglutarate aminotransferase, EC 2.6.1.57
   L-Arogenate + Oxaloacetate ⇌ L-aspartate + Prephenate  (cytosol)
   Genes: ((g.244760.CDS.1035)) or ((g.244760.CDS.3429 or g.244760.CDS.4025))

9. prephenate dehydratase, EC 4.2.1.51
   H+ + Prephenate → CO2 + H2O + keto-phenylpyruvate  (cytosol)
   Genes: g.244760.CDS.2965 or g.244760.CDS.2795

10. Phenylalanine Transaminase, EC 2.6.1.1, 2.6.1.42, 2.6.1.5, 2.6.1.57, 2.6.1.58, 2.6.1.9
   2-Oxoglutarate + L-phenylalanine ⇌ L-glutamate + keto-phenylpyruvate  (cytosol)
   Genes: ((g.244760.CDS.1035)) or ((g.244760.CDS.682 or g.244760.CDS.3067)) or ((g.244760.CDS.553))

11. Phenylpyruvate:Oxygen Oxidoreductase (Hydroxylating, Decarboxylating), EC 1.13.11.27
   O2 + keto-phenylpyruvate → 2-Hydroxyphenylacetate + CO2  (cytosol)
   Genes: ((g.244760.CDS.1935 or g.244760.CDS.1119)) or ((g.244760.CDS.1935 or g.244760.CDS.1119))

12. 2-oxopent-4-enoate hydratase, EC 4.2.1.80
   H2O + 2-Oxopent-4-enoate → 4-Hydroxy-2-oxopentanoate  (cytosol)
   Genes: g.244760.CDS.1710

13. L-Phenylalanine,tetrahydrobiopterin:oxygen oxidoreductase, EC 1.14.16.1
   O2 + L-phenylalanine + 5,6,7,8-tetrahydrobiopterin → 6,7-dihydrobiopterin + H2O + L-tyrosine  (cytosol)
   Genes: g.244760.CDS.2391

14. L-Phenylalanine, Tetrahydrobiopterin:Oxygen Oxidoreductase (4-Hydroxylating)
   O2 + L-phenylalanine + 5,6,7,8-tetrahydrobiopterin → 4a-hydroxytetrahydrobiopterin + L-tyrosine  (cytosol)
   Genes: g.244760.CDS.2391

15. L-Phenylalanine Carboxy-Lyase, EC 4.1.1.28, 4.1.1.53
   H+ + L-phenylalanine → CO2 + 2-phenylethanamine  (cytosol)
   Genes: g.244760.CDS.3537

Genes: g.244760.CDS.1030, g.244760.CDS.1260, g.244760.CDS.3880, g.244760.CDS.1125, g.244760.CDS.395, g.244760.CDS.3236, g.244760.CDS.3565, g.244760.CDS.1035, g.244760.CDS.3429, g.244760.CDS.4025, g.244760.CDS.1710, g.244760.CDS.2391, g.244760.CDS.682, g.244760.CDS.3067, g.244760.CDS.553, g.244760.CDS.3537, g.244760.CDS.2965, g.244760.CDS.2795, g.244760.CDS.1935, g.244760.CDS.1119, g.244760.CDS.563, g.244760.CDS.1327, g.244760.CDS.933, g.244760.CDS.2942